L-lysine biosynthesis V in Phytophthora infestans
Subsystem of 16bestgem Phytophthora infestans, a genome-scale metabolic model of Phytophthora infestans. It holds 3 reactions and 6 genes.

reaction | equation | compartment | EC | gene rule | PMID
2-aminoadipate transaminase | L-2-aminoadipate + 2-oxoglutarate ⇌ L-glutamate + 2-oxoadipate | cytosol | - | (PITG_14639T0) or (PITG_10590T0) or (PITG_17094T0) or (PITG_17094T0 and PITG_14639T0) | -
2-Hydroxybutane-1,2,4-tricarboxylate hydro-lyase | (2R)-homocitrate → cis-homoaconitate + H2O | cytosol | - | - | -
Homoisocitrate hydro-lyase | cis-homoaconitate + H2O → (1R,2S)-homoisocitrate | cytosol | - | (PITG_12462T0 and PITG_18538T0) or (PITG_18048T0) | -